urea cycle in an organism or community that the file does not name
Subsystem of Cecum.out.p_ctg.gfa.seq.fa.len.linear.fa.bin.684 (ParkinsonLab/ChickenGIT_modeling), a genome-scale metabolic model of an organism or community that the file does not name. It holds 4 reactions and 4 genes.

- H2O + CO2 + 2 ATP + NH3 → Phosphate + 3 H+ + 2 ADP + Carbamoylphosphate in the cytosol. Carbon-dioxide:ammonia ligase (ADP-forming,carbamate-phosphorylating) (EC 6.3.4.16, 2.7.2.5), encoded by sequence_5_35146_38358. KEGG R00149; MetaNetX MNXR96884.
- Carbamoylphosphate + Ornithine → Phosphate + H+ + Citrulline in the cytosol. Carbamoyl-phosphate:L-ornithine carbamoyltransferase (EC 2.1.3.3), encoded by sequence_5_141843_142772. KEGG R01398; MetaNetX MNXR102137.
- ATP + L-Aspartate + Citrulline → PPi + 2 H+ + AMP + L-Argininosuccinate in the cytosol. L-Citrulline:L-aspartate ligase (AMP-forming) (EC 6.3.4.5), encoded by sequence_4_148406_147213. MetaNetX MNXR95949.
- L-Argininosuccinate ⇌ L-Arginine + Fumarate in the cytosol. 2-(Nomega-L-arginino)succinate arginine-lyase (fumarate-forming) (EC 4.3.2.1), encoded by sequence_1_207193_208356. MetaNetX MNXR95948.